Cell wall biosynthesis in Streptococcus mutans TCI 399
Subsystem of AGORA2 Streptococcus mutans TCI 399, a genome-scale metabolic model of Streptococcus mutans TCI 399, version 2.01. It holds 60 reactions and 34 genes.

1. R07384
   CMP + 2 H+ + Plasmenylethanolamine <=> 1-Alkenyl-2-acylglycerol + CDP-ethanolamine(1-)  (cytosol)
   Genes: WP_002262090.1 or K3W_RS0102010

2. CDP-glycerol polyglycerophosphate glycerophosphotransferase
   N-Acetyl-beta-D-mannosaminyl-1,4-N-acetyl-D- glucosaminyldiphosphoundecaprenol + 45 CDPglycerol <=> 45 CMP + 45 H+ + Prenol-45n teichoic acid  (cytosol)

3. D-alanine-polyphosphoribitol ligase
   45 D-alanine + 45 ATP + Prenol-45n teichoic acid => 45 AMP + 45 H2O + 45 Diphosphate + Prenol-45n teichoic acid-alanine substituted  (cytosol)
   Genes: K3W_RS0107615 and K3W_RS0107630 and (K3W_RS0107620 or dltC) and K3W_RS0107625

4. Teichoic acid D-alanine substituted export
   Peptidoglycan polymer (n-1 subunits) + Prenol-45n teichoic acid-alanine substituted <=> glycerol teichoic acid (n=45), linked, D-ala substituted + Undecaprenyl phosphate  (cytosol)

5. UDP-N-acetylglucosamine:undecaprenylphosphate N-acetylglucosamine -1-phosphate transferase, EC 2.7.8.33
   UDP-N-acetyl-alpha-D-glucosamine(2-) + Undecaprenyl phosphate => UMP + Undecaprenyl diphospho N-acetyl-glucosamine  (cytosol)
   Genes: K3W_RS0101050

6. Minor teichoic acid synthesis (n=30)
   H2O + 30 UDP-N-acetyl-D-galactosamine(2-) + 30 UDPglucose <=> minor teichoic acid (acetylgalactosamine glucose phosphate, n=30) + 30 UDP + 30 UMP  (cytosol)

7. phospho-N-acetylmuramoyl-pentapeptide-transferase (gamma-glutamate), EC 2.7.8.13
   UDP-N-acetylmuramoyl-L-alanyl-gamma-D-glutamyl-L-lysyl-D-alanyl-D-alanine + Undecaprenyl phosphate => Undecaprenyl-diphospho-N-acetylmuramoyl-L-alanyl-gamma-D-glutamyl-L-lysyl-D-alanyl-D-alanine + UMP  (cytosol)
   Genes: WP_002262090.1 or K3W_RS0102010

8. UDP-N-acetylglucosamine-N-acetylmuramyl-(pentapeptide)pyrophosphoryl-undecaprenol N-acetylglucosamine transferase, EC 2.4.1.227
   Undecaprenyl-diphospho-N-acetylmuramoyl-L-alanyl-gamma-D-glutamyl-L-lysyl-D-alanyl-D-alanine + UDP-N-acetyl-alpha-D-glucosamine(2-) => H+ + Undecaprenyl-diphospho-N-acetylmuramoyl-(N-acetylglucosamine)-L-alanyl-gamma-D-glutamyl-L-lysyl-D-alanyl-D-alanine + UDP  (cytosol)
   Genes: I6L88_RS06330 or K3W_RS0102455

9. glutamine synthetase (uaaGgla), EC 6.3.1.2
   ATP + Ammonium + Undecaprenyl-diphospho-N-acetylmuramoyl-(N-acetylglucosamine)-L-alanyl-gamma-D-glutamyl-L-lysyl-D-alanyl-D-alanine => ADP + H+ + phosphate + Undecaprenyl-diphospho-N-acetylmuramoyl-(N-acetylglucosamine)-L-alanyl-D-isoglutaminyl-L-lysyl-D-alanyl-D-alanine  (cytosol)
   Genes: K3W_RS0101595

10. phospho-N-acetylmuramoyl-pentapeptide-transferase (meso-2,6-diaminopimelate), EC 2.7.8.13
   Undecaprenyl phosphate + UDP-N-acetylmuramoyl-L-alanyl-D-glutamyl-meso-2,6-diaminopimeloyl-D-alanyl-D-alanine => Undecaprenyl-diphospho-N-acetylmuramoyl-L-alanyl-D-glutamyl-meso-2,6-diaminopimeloyl-D-alanyl-D-alanine + UMP  (cytosol)
   Genes: K3W_RS0102010 or WP_002262090.1

11. UDP-N-acetylglucosamine-N-acetylmuramyl-(pentapeptide)pyrophosphoryl-undecaprenol N-acetylglucosamine transferase, EC 2.4.1.227
   UDP-N-acetyl-alpha-D-glucosamine(2-) + Undecaprenyl-diphospho-N-acetylmuramoyl-L-alanyl-D-glutamyl-meso-2,6-diaminopimeloyl-D-alanyl-D-alanine => H+ + Undecaprenyl-diphospho-N-acetylmuramoyl-(N-acetylglucosamine)-L-ala-D-glu-meso-2,6-diaminopimeloyl-D-ala-D-ala + UDP  (cytosol)
   Genes: I6L88_RS06330 or K3W_RS0102455

12. glutamine synthetase (uaagmda), EC 6.3.1.2
   ATP + Ammonium + Undecaprenyl-diphospho-N-acetylmuramoyl-(N-acetylglucosamine)-L-ala-D-glu-meso-2,6-diaminopimeloyl-D-ala-D-ala => ADP + H+ + phosphate + Undecaprenyl-diphospho-N-acetylmuramoyl-(N-acetylglucosamine)-L-alanyl-D-glutaminyl-meso-2,6-diaminopimeloyl-D-alanyl-D-alanine  (cytosol)
   Genes: K3W_RS0101595

13. Peptidoglycan subunit synthesis
   Peptidoglycan polymer (n-1 subunits) + H+ + Undecaprenyl-diphospho-N-acetylmuramoyl-(N-acetylglucosamine)-L-ala-D-glu-meso-2,6-diaminopimeloyl-D-ala-D-ala => Peptidoglycan polymer (n subunits) + CO2 + Undecaprenyl diphosphate  (cytosol)
   Genes: K3W_RS0102065 or K3W_RS0108775 or K3W_RS0108965

14. undecaprenyl-diphosphatase, EC 3.6.1.27
   H2O + Undecaprenyl diphosphate => H+ + phosphate + Undecaprenyl phosphate  (cytosol)
   Genes: WP_002262750.1 or K3W_RS0101040

15. Teichoic acid glucose substituted export
   Peptidoglycan polymer (n-1 subunits) + Prenol-45n teichoic acid-glucose substituted <=> glycerol teichoic acid (n=45), linked, glucose substituted + Undecaprenyl phosphate  (cytosol)

16. Teichoic acid unsubstituted export
   Peptidoglycan polymer (n-1 subunits) + Prenol-45n teichoic acid <=> glycerol teichoic acid (n=45), linked, unsubstituted + Undecaprenyl phosphate  (cytosol)

17. Polyglycerol-phosphate alpha-glucosyltransferase
   Prenol-45n teichoic acid + 45 UDPglucose <=> 45 H+ + Prenol-45n teichoic acid-glucose substituted + 45 UDP  (cytosol)

18. Ethanolamine ammonia-lyase, EC 4.3.1.7
   Ethanolamine => Acetaldehyde + Ammonium  (cytosol)
   Genes: K3W_RS0100295 or WP_002263398.1

19. glucosamine-1-phosphate N-acetyltransferase, EC 2.3.1.157
   Acetyl-CoA + D-Glucosamine 1-phosphate => N-Acetyl-D-glucosamine 1-phosphate + CoA + H+  (cytosol)
   Genes: K3W_RS0107360 and K3W_RS0107360

20. glutamine synthetase (uaaAgld), EC 6.3.1.2
   ATP + Ammonium + Undecaprenyl-diphospho-N-acetylmuramoyl-(N-acetylglucosamine)-L-alanyl-D-glutamyl-L-lysyl-D-alanyl-D-alanine => ADP + H+ + phosphate + Undecaprenyl-diphospho-N-acetylmuramoyl-(N-acetylglucosamine)-L-alanyl-D-glutaminyl-L-lysyl-D-alanyl-D-alanine  (cytosol)
   Genes: K3W_RS0101595

21. Hexadecanoyl(palmitoyl)-glycerol-3-phosphate O-acyltransferase
   Glycerol 3-phosphate + fa6coa,Iso-C16:0 CoA Isohexadecanoyl-CoA <=> 1-hexadecanoyl-sn-glycerol 3-phosphate + CoA  (cytosol)
   Genes: WP_002263268.1 or (K3W_RS0105485 and K3W_RS0100150)

22. isoheptadecanoyl-UDP-glucosyltransferase (monoglucosyl)
   1,2-Diisoheptadecanoyl-sn-glycerol + UDPglucose <=> H+ + Monoglucosyl-1,2 diisoheptadecanoylglycerol + UDP  (cytosol)

23. isoheptadecanoyl-UDP-glucosyltransferase (diglucosyl)
   Monoglucosyl-1,2 diisoheptadecanoylglycerol + UDPglucose <=> Diglucosyl-1,2 diisoheptadecanoylglycerol + H+ + UDP  (cytosol)

24. isoheptadecanoyl-lipoteichoic acid synthesis (n=24), linked, unsubstituted, EC 2.7.8.12
   24 CDPglycerol + Diglucosyl-1,2 diisoheptadecanoylglycerol <=> 24 CMP + 24 H+ + Isoheptadecanoyllipoteichoic acid (n=24), linked, unsubstituted  (cytosol)

25. Isoheptadecanoyl-lipoteichoic acid synthesis n=24 linked glucose substituted
   Isoheptadecanoyllipoteichoic acid (n=24), linked, unsubstituted + 24 UDPglucose <=> 24 H+ + Isoheptadecanoyllipoteichoic acid (n=24), linked, glucose substituted + 24 UDP  (cytosol)

26. Isoheptadecanoyl-lipoteichoic acid synthesis n=24 unlinked D-alanine substituted
   24 D-alanine + 24 ATP + Isoheptadecanoyllipoteichoic acid (n=24), linked, unsubstituted => 24 AMP + 24 H2O + Isoheptadecanoyllipoteichoic acid (n=24), linked, D-alanine substituted + 24 Diphosphate  (cytosol)
   Genes: K3W_RS0107615

27. isoheptadecanoyl-lipoteichoic acid synthesis (n=24), linked, N-acetylglucosamine substituted, EC 2.7.8.-
   Isoheptadecanoyllipoteichoic acid (n=24), linked, unsubstituted + 24 UDP-N-acetyl-alpha-D-glucosamine(2-) <=> 24 H+ + Isoheptadecanoyllipoteichoic acid (n=24), linked, N-acetyl-D-glucosamine + 24 UDP  (cytosol)
   Genes: K3W_RS0101050

28. phosphoglucosamine mutase, EC 5.4.2.10
   D-Glucosamine 1-phosphate <=> D-Glucosamine 6-phosphate  (cytosol)
   Genes: K3W_RS0106425 or WP_002263114.1

29. Stearoyl-glycerol-3-phosphate O-acyltransferase
   Glycerol 3-phosphate + Stearoyl-CoA (n-C18:0CoA) => 1-octadecanoyl-sn-glycerol 3-phosphate + CoA  (cytosol)
   Genes: WP_002263268.1 or (K3W_RS0105485 and K3W_RS0100150)

30. Stearoyl-UDP-glucosyltransferase monoglucosyl
   1,2-Diacyl-sn-glycerol (dioctadecanoyl, n-C18:0) + UDPglucose => H+ + Monoglucosyl-1,2 distearoylglycerol + UDP  (cytosol)

31. Stearoyl-UDP-glucosyltransferase diglucosyl
   Monoglucosyl-1,2 distearoylglycerol + UDPglucose => Diglucosyl-1,2 distearoylglycerol + H+ + UDP  (cytosol)

32. stearoyl-lipoteichoic acid synthesis (n=24), linked, unsubstituted, EC 2.7.8.12
   24 CDPglycerol + Diglucosyl-1,2 distearoylglycerol <=> 24 CMP + 24 H+ + Stearoyllipoteichoic acid (n=24), linked, unsubstituted  (cytosol)

33. Stearoyl-lipoteichoic acsd synthesis n=24 linked glucose substituted
   Stearoyllipoteichoic acid (n=24), linked, unsubstituted + 24 UDPglucose <=> 24 H+ + Stearoyllipoteichoic acid (n=24), linked, glucose substituted + 24 UDP  (cytosol)

34. Stearoyl-lipoteichoic acid synthesis n=24 unlinked D-alanine substituted
   24 D-alanine + 24 ATP + Stearoyllipoteichoic acid (n=24), linked, unsubstituted => 24 AMP + 24 H2O + 24 Diphosphate + Stearoyllipoteichoic acid (n=24), linked, D-alanine substituted  (cytosol)
   Genes: K3W_RS0107615

35. stearoyl-lipoteichoic acid synthesis (n=24), linked, N-acetylglucosamine substituted, EC 2.7.8.-
   Stearoyllipoteichoic acid (n=24), linked, unsubstituted + 24 UDP-N-acetyl-alpha-D-glucosamine(2-) <=> 24 H+ + Stearoyllipoteichoic acid (n=24), linked, N-acetyl-D-glucosamine + 24 UDP  (cytosol)
   Genes: K3W_RS0101050

36. Tetradecanoyl-CoA(myristoyl)-glycerol-3-phosphate O-acyltransferase
   Glycerol 3-phosphate + Tetradecanoyl-CoA (n-C14:0CoA) <=> 1-tetradecanoyl-sn-glycerol 3-phosphate + CoA  (cytosol)
   Genes: WP_002263268.1 or (K3W_RS0105485 and K3W_RS0100150)

37. DTDP-4-Dehydrorhamnose 3, 5-Epimerase, EC 5.1.3.13
   dTDP-4-dehydro-6-deoxy-alpha-D-glucose(2-) => dTDP-4-dehydro-6-deoxy-L-mannose(2-)  (cytosol)
   Genes: K3W_RS0106570 or WP_002264623.1

38. anteisoheptadecanoyl-lipoteichoic acid synthesis (n=24), linked, unsubstituted, EC 2.7.8.12
   24 CDPglycerol + Diglucosyl-1,2 dianteisoheptadecanoylglycerol <=> Anteisoheptadecanoyllipoteichoic acid (n=24), linked, unsubstituted + 24 CMP + 24 H+  (cytosol)

39. Anteisoheptadecanoyl-lipoteichoic acid synthesis n=24 linked glucose substituted
   Anteisoheptadecanoyllipoteichoic acid (n=24), linked, unsubstituted + 24 UDPglucose <=> Anteisoheptadecanoyllipoteichoic acid (n=24), linked, glucose substituted + 24 H+ + 24 UDP  (cytosol)

40. Anteisoheptadecanoyl-lipoteichoic acid synthesis n=24 unlinked D-alanine substituted
   Anteisoheptadecanoyllipoteichoic acid (n=24), linked, unsubstituted + 24 D-alanine + 24 ATP => Anteisoheptadecanoyllipoteichoic acid (n=24), linked, D-alanine substituted + 24 AMP + 24 H2O + 24 Diphosphate  (cytosol)
   Genes: K3W_RS0107615

41. anteisoheptadecanoyl-lipoteichoic acid synthesis (n=24), linked, N-acetylglucosamine substituted, EC 2.7.8.-
   Anteisoheptadecanoyllipoteichoic acid (n=24), linked, unsubstituted + 24 UDP-N-acetyl-alpha-D-glucosamine(2-) <=> Anteisoheptadecanoyllipoteichoic acid (n=24), linked, N-acetyl-D-glucosamine + 24 H+ + 24 UDP  (cytosol)
   Genes: K3W_RS0101050

42. Myristoyl-lipoteichoic acid synthesis n=24 unlinked D-alanine substituted
   24 D-alanine + 24 ATP + Myristoyllipoteichoic acid (n=24), linked, unsubstituted => 24 AMP + 24 H2O + Myristoyllipoteichoic acid (n=24), linked, D-alanine substituted + 24 Diphosphate  (cytosol)
   Genes: K3W_RS0107615

43. Palmitoyl-lipoteichoic acid synthesis n=24 unlinked D-alanine substituted
   24 D-alanine + 24 ATP + Palmitoyllipoteichoic acid (n=24), linked, unsubstituted => 24 AMP + 24 H2O + Palmitoyllipoteichoic acid (n=24), linked, D-alanine substituted + 24 Diphosphate  (cytosol)
   Genes: K3W_RS0107615

44. Anteisopentadecanoyl-lipoteichoic acid synthesis n=24 unlinked D-alanine substituted
   Anteisopentadecanoyllipoteichoic acid (n=24), linked, unsubstituted + 24 D-alanine + 24 ATP => Anteisopentadecanoyllipoteichoic acid (n=24), linked, D-alanine substituted + 24 AMP + 24 H2O + 24 Diphosphate  (cytosol)
   Genes: K3W_RS0107615

45. Isotetradecanoyl-lipoteichoic acid synthesis n=24 unlinked D-alanine substituted
   24 D-alanine + 24 ATP + Isotetradecanoyllipoteichoic acid (n=24), linked, unsubstituted => 24 AMP + 24 H2O + Isotetradecanoyllipoteichoic acid (n=24), linked, D-alanine substituted + 24 Diphosphate  (cytosol)
   Genes: K3W_RS0107615

46. Isopentadecanoyl-lipoteichoic acid synthesis n=24 unlinked D-alanine substituted
   24 D-alanine + 24 ATP + Isopentadecanoyllipoteichoic acid (n=24), linked, unsubstituted => 24 AMP + 24 H2O + Isopentadecanoyllipoteichoic acid (n=24), linked, D-alanine substituted + 24 Diphosphate  (cytosol)
   Genes: K3W_RS0107615

47. Isohexadecanoyl-lipoteichoic acid synthesis n=24 unlinked D-alanine substituted
   24 D-alanine + 24 ATP + Isohexadecanoyllipoteichoic acid (n=24), linked, unsubstituted => 24 AMP + 24 H2O + Isohexadecanoyllipoteichoic acid (n=24), linked, D-alanine substituted + 24 Diphosphate  (cytosol)
   Genes: K3W_RS0107615

48. myristoyl-lipoteichoic acid synthesis (n=24), linked, N-acetylglucosamine substituted, EC 2.7.8.-
   Myristoyllipoteichoic acid (n=24), linked, unsubstituted + 24 UDP-N-acetyl-alpha-D-glucosamine(2-) <=> 24 H+ + Myristoyllipoteichoic acid (n=24), linked, N-acetyl-D-glucosamine + 24 UDP  (cytosol)
   Genes: K3W_RS0101050

49. palmitoyl-lipoteichoic acid synthesis (n=24), linked, N-acetylglucosamine substituted, EC 2.7.8.-
   Palmitoyllipoteichoic acid (n=24), linked, unsubstituted + 24 UDP-N-acetyl-alpha-D-glucosamine(2-) <=> 24 H+ + Palmitoyllipoteichoic acid (n=24), linked, N-acetyl-D-glucosamine + 24 UDP  (cytosol)
   Genes: K3W_RS0101050

50. anteisopentadecanoyl-lipoteichoic acid synthesis (n=24), linked, N-acetylglucosamine substituted, EC 2.7.8.-
   Anteisopentadecanoyllipoteichoic acid (n=24), linked, unsubstituted + 24 UDP-N-acetyl-alpha-D-glucosamine(2-) <=> Anteisopentadecanoyllipoteichoic acid (n=24), linked, N-acetyl-D-glucosamine + 24 H+ + 24 UDP  (cytosol)
   Genes: K3W_RS0101050

51. isotetradecanoyl-lipoteichoic acid synthesis (n=24), linked, N-acetylglucosamine substituted, EC 2.7.8.-
   Isotetradecanoyllipoteichoic acid (n=24), linked, unsubstituted + 24 UDP-N-acetyl-alpha-D-glucosamine(2-) <=> 24 H+ + Isotetradecanoyllipoteichoic acid (n=24), linked, N-acetyl-D-glucosamine + 24 UDP  (cytosol)
   Genes: K3W_RS0101050

52. isopentadecanoyl-lipoteichoic acid synthesis (n=24), linked, N-acetylglucosamine substituted, EC 2.7.8.-
   Isopentadecanoyllipoteichoic acid (n=24), linked, unsubstituted + 24 UDP-N-acetyl-alpha-D-glucosamine(2-) <=> 24 H+ + Isopentadecanoyllipoteichoic acid (n=24), linked, N-acetyl-D-glucosamine + 24 UDP  (cytosol)
   Genes: K3W_RS0101050

53. isohexadecanoyl-lipoteichoic acid synthesis (n=24), linked, N-acetylglucosamine substituted, EC 2.7.8.-
   Isohexadecanoyllipoteichoic acid (n=24), linked, unsubstituted + 24 UDP-N-acetyl-alpha-D-glucosamine(2-) <=> 24 H+ + Isohexadecanoyllipoteichoic acid (n=24), linked, N-acetyl-D-glucosamine + 24 UDP  (cytosol)
   Genes: K3W_RS0101050

54. UDP-N-acetylenolpyruvoylglucosamine reductase, EC 1.1.1.158
   H+ + NADPH + UDP-N-acetyl-3-O-(1-carboxyvinyl)-D-glucosamine => NADP+ + UDP-N-acetylmuramate  (cytosol)
   Genes: WP_002279647.1 or K3W_RS0104340

55. UDP-N-acetylmuramoyl-L-alanine synthetase, EC 6.3.2.8
   L-alanine + ATP + UDP-N-acetylmuramate => ADP + H+ + phosphate + UDP-N-acetylmuramoyl-L-alanine  (cytosol)
   Genes: K3W_RS0107810

56. UDP-N-acetylmuramoyl-L-alanyl-D-glutamate synthetase, EC 6.3.2.9
   ATP + D-Glutamate + UDP-N-acetylmuramoyl-L-alanine => ADP + H+ + phosphate + UDP-N-acetylmuramoyl-L-alanyl-D-glutamate  (cytosol)
   Genes: WP_002274255.1 or K3W_RS0102450

57. UDP-N-acetylmuramoyl-L-alanyl-D-glutamate:L-lysine ligase
   ATP + L-lysine + UDP-N-acetylmuramoyl-L-alanyl-D-glutamate <=> ADP + H+ + phosphate + UDP-N-acetylmuramoyl-L-alanyl-alpha-D-glutamyl-L-lysine  (cytosol)
   Genes: WP_002268013.1 or K3W_RS0101375

58. UDP-N-acetylmuramoyl-L-alanyl-D-glutamyl-meso-2,6-diaminopimelate synthetase, EC 6.3.2.13
   meso-2,6-Diaminoheptanedioate + ATP + UDP-N-acetylmuramoyl-L-alanyl-D-glutamate => ADP + H+ + phosphate + UDP-N-acetylmuramoyl-L-alanyl-D-gamma-glutamyl-meso-2,6-diaminopimelate  (cytosol)

59. UDP-N-acetylmuramoyl-L-alanyl-D-glutamyl-meso-2,6-diaminopimeloyl-D-alanyl-D-alanine synthetase, EC 6.3.2.15
   D-Alanyl-D-alanine + ATP + UDP-N-acetylmuramoyl-L-alanyl-D-gamma-glutamyl-meso-2,6-diaminopimelate => ADP + H+ + phosphate + UDP-N-acetylmuramoyl-L-alanyl-D-glutamyl-meso-2,6-diaminopimeloyl-D-alanyl-D-alanine  (cytosol)

60. Undecaprenyl diphosphate synthase, EC 2.5.1.31
   Farnesyl diphosphate + 8 Isopentenyl diphosphate => 8 Diphosphate + Undecaprenyl diphosphate  (cytosol)
   Genes: K3W_RS0108055

Genes: K3W_RS0101050, K3W_RS0107615, K3W_RS0107630, K3W_RS0107620, dltC, K3W_RS0107625, WP_002268013.1, K3W_RS0101375, WP_002262090.1, K3W_RS0102010, K3W_RS0100295, WP_002263398.1, K3W_RS0107360, K3W_RS0101595, WP_002263268.1, K3W_RS0105485, K3W_RS0100150, K3W_RS0102065, K3W_RS0108775, K3W_RS0108965, K3W_RS0106425, WP_002263114.1, K3W_RS0106570, WP_002264623.1, I6L88_RS06330, K3W_RS0102455, WP_002274255.1, K3W_RS0102450, K3W_RS0107810, WP_002279647.1, K3W_RS0104340, WP_002262750.1, K3W_RS0101040, K3W_RS0108055